Reactions with no subsystem in an organism or community that the file does not name
Subsystem of Model Exported from COBRA Toolbox (emilpaulitz/PCM), a genome-scale metabolic model of an organism or community that the file does not name. It holds 36 reactions and 71 genes.

1. D-Ribulose 1,5-bisphosphate oxygenase (NanoG0460), EC 4.1.1.39
   Oxygen + D-Ribulose 1,5-bisphosphate -> 2 H+ + D-Glycerate 3-phosphate + 2-Phosphoglycolate  (chloroplast)
   Genes: COBRAProtein577 [Naga_1Chloroplast16] or COBRAProtein581 [Naga_1Chloroplast92]

2. phosphoglycolate phosphatase (NanoG0464), EC 3.1.3.18
   H2O + 2-Phosphoglycolate -> Orthophosphate + Glycolate  (chloroplast)
   Genes: COBRAProtein512 [Naga_101026g1] or COBRAProtein437 [Naga_100401g1] or COBRAProtein384 [Naga_100202g8] or COBRAProtein195 [Naga_100038g11] or COBRAProtein58 [Naga_100006g87] or COBRAProtein138 [Naga_100017g58] or COBRAProtein151 [Naga_100022g30] or COBRAProtein106 [Naga_100013g7]

3. Manganese cluster S-cycling, S0 -> S1 (S0S1)
   PSII photon + Manganese-cluster III,III,III,IV + Oxidized photosynthetic Tyr -> Manganese-cluster III,III,IV,IV + Reduced photosynthetic Tyr + H+  (thylakoid)
   Genes: COBRAProtein582 [NannoCCMP1779_10463-mRNA-1] and COBRAProtein583 [augustus_masked-nanno_6323-abinit-gene-0.1] and COBRAProtein584 [NannoCCMP1779_11420-mRNA-1] and COBRAProtein585 [CCMP1779_6260-mRNA-1] and COBRAProtein586 [CCMP1779_4019-mRNA-1] and COBRAProtein587 [P418_p026] and COBRAProtein588 [P418_p108] and COBRAProtein589 [P418_p075] and COBRAProtein590 [P418_p076] and COBRAProtein591 [P418_p011] and COBRAProtein592 [P418_p012] and COBRAProtein593 [P418_p111] and COBRAProtein594 [P418_p023] and COBRAProtein595 [P418_p014] and COBRAProtein596 [P418_p121] and COBRAProtein597 [P418_p013] and COBRAProtein598 [P418_p110] and COBRAProtein599 [P418_p109] and COBRAProtein600 [P418_p002] and COBRAProtein601 [P418_p017] and COBRAProtein602 [P418_p069] and COBRAProtein603 [P418_p048] and COBRAProtein604 [P418_p120]

4. Manganese cluster S-cycling, S1 -> S2 (S1S2)
   PSII photon + Oxidized photosynthetic Tyr + Manganese-cluster III,III,IV,IV -> Reduced photosynthetic Tyr + Manganese-cluster III,IV,IV,IV  (thylakoid)
   Genes: COBRAProtein582 [NannoCCMP1779_10463-mRNA-1] and COBRAProtein583 [augustus_masked-nanno_6323-abinit-gene-0.1] and COBRAProtein584 [NannoCCMP1779_11420-mRNA-1] and COBRAProtein585 [CCMP1779_6260-mRNA-1] and COBRAProtein586 [CCMP1779_4019-mRNA-1] and COBRAProtein587 [P418_p026] and COBRAProtein588 [P418_p108] and COBRAProtein589 [P418_p075] and COBRAProtein590 [P418_p076] and COBRAProtein591 [P418_p011] and COBRAProtein592 [P418_p012] and COBRAProtein593 [P418_p111] and COBRAProtein594 [P418_p023] and COBRAProtein595 [P418_p014] and COBRAProtein596 [P418_p121] and COBRAProtein597 [P418_p013] and COBRAProtein598 [P418_p110] and COBRAProtein599 [P418_p109] and COBRAProtein600 [P418_p002] and COBRAProtein601 [P418_p017] and COBRAProtein602 [P418_p069] and COBRAProtein603 [P418_p048] and COBRAProtein604 [P418_p120]

5. Manganese cluster S-cycling, S2 -> S3 (S2S3)
   PSII photon + Oxidized photosynthetic Tyr + Manganese-cluster III,IV,IV,IV + H2O -> Reduced photosynthetic Tyr + H+ + Manganese-cluster IV,IV,IV,IV_1  (thylakoid)
   Genes: COBRAProtein582 [NannoCCMP1779_10463-mRNA-1] and COBRAProtein583 [augustus_masked-nanno_6323-abinit-gene-0.1] and COBRAProtein584 [NannoCCMP1779_11420-mRNA-1] and COBRAProtein585 [CCMP1779_6260-mRNA-1] and COBRAProtein586 [CCMP1779_4019-mRNA-1] and COBRAProtein587 [P418_p026] and COBRAProtein588 [P418_p108] and COBRAProtein589 [P418_p075] and COBRAProtein590 [P418_p076] and COBRAProtein591 [P418_p011] and COBRAProtein592 [P418_p012] and COBRAProtein593 [P418_p111] and COBRAProtein594 [P418_p023] and COBRAProtein595 [P418_p014] and COBRAProtein596 [P418_p121] and COBRAProtein597 [P418_p013] and COBRAProtein598 [P418_p110] and COBRAProtein599 [P418_p109] and COBRAProtein600 [P418_p002] and COBRAProtein601 [P418_p017] and COBRAProtein602 [P418_p069] and COBRAProtein603 [P418_p048] and COBRAProtein604 [P418_p120]

6. Manganese cluster S-cycling, S3 -> S4 (S3S4)
   PSII photon + Oxidized photosynthetic Tyr + Manganese-cluster IV,IV,IV,IV_1 -> Reduced photosynthetic Tyr + H+ + Manganese-cluster IV,IV,IV,IV_2  (thylakoid)
   Genes: COBRAProtein582 [NannoCCMP1779_10463-mRNA-1] and COBRAProtein583 [augustus_masked-nanno_6323-abinit-gene-0.1] and COBRAProtein584 [NannoCCMP1779_11420-mRNA-1] and COBRAProtein585 [CCMP1779_6260-mRNA-1] and COBRAProtein586 [CCMP1779_4019-mRNA-1] and COBRAProtein587 [P418_p026] and COBRAProtein588 [P418_p108] and COBRAProtein589 [P418_p075] and COBRAProtein590 [P418_p076] and COBRAProtein591 [P418_p011] and COBRAProtein592 [P418_p012] and COBRAProtein593 [P418_p111] and COBRAProtein594 [P418_p023] and COBRAProtein595 [P418_p014] and COBRAProtein596 [P418_p121] and COBRAProtein597 [P418_p013] and COBRAProtein598 [P418_p110] and COBRAProtein599 [P418_p109] and COBRAProtein600 [P418_p002] and COBRAProtein601 [P418_p017] and COBRAProtein602 [P418_p069] and COBRAProtein603 [P418_p048] and COBRAProtein604 [P418_p120]

7. Manganese cluster S-cycling, S4 -> S0 (S4S0)
   H2O + Manganese-cluster IV,IV,IV,IV_2 -> Manganese-cluster III,III,III,IV + H+ + Oxygen  (thylakoid)
   Genes: COBRAProtein582 [NannoCCMP1779_10463-mRNA-1] and COBRAProtein583 [augustus_masked-nanno_6323-abinit-gene-0.1] and COBRAProtein584 [NannoCCMP1779_11420-mRNA-1] and COBRAProtein585 [CCMP1779_6260-mRNA-1] and COBRAProtein586 [CCMP1779_4019-mRNA-1] and COBRAProtein587 [P418_p026] and COBRAProtein588 [P418_p108] and COBRAProtein589 [P418_p075] and COBRAProtein590 [P418_p076] and COBRAProtein591 [P418_p011] and COBRAProtein592 [P418_p012] and COBRAProtein593 [P418_p111] and COBRAProtein594 [P418_p023] and COBRAProtein595 [P418_p014] and COBRAProtein596 [P418_p121] and COBRAProtein597 [P418_p013] and COBRAProtein598 [P418_p110] and COBRAProtein599 [P418_p109] and COBRAProtein600 [P418_p002] and COBRAProtein601 [P418_p017] and COBRAProtein602 [P418_p069] and COBRAProtein603 [P418_p048] and COBRAProtein604 [P418_p120]

8. Electron transport Yz -> P680 (YZP680)
   Reduced photosynthetic Tyr + Oxidized P680 <-> Oxidized photosynthetic Tyr + Reduced P680  (thylakoid)
   Genes: COBRAProtein582 [NannoCCMP1779_10463-mRNA-1] and COBRAProtein583 [augustus_masked-nanno_6323-abinit-gene-0.1] and COBRAProtein584 [NannoCCMP1779_11420-mRNA-1] and COBRAProtein585 [CCMP1779_6260-mRNA-1] and COBRAProtein586 [CCMP1779_4019-mRNA-1] and COBRAProtein587 [P418_p026] and COBRAProtein588 [P418_p108] and COBRAProtein589 [P418_p075] and COBRAProtein590 [P418_p076] and COBRAProtein591 [P418_p011] and COBRAProtein592 [P418_p012] and COBRAProtein593 [P418_p111] and COBRAProtein594 [P418_p023] and COBRAProtein595 [P418_p014] and COBRAProtein596 [P418_p121] and COBRAProtein597 [P418_p013] and COBRAProtein598 [P418_p110] and COBRAProtein599 [P418_p109] and COBRAProtein600 [P418_p002] and COBRAProtein601 [P418_p017] and COBRAProtein602 [P418_p069] and COBRAProtein603 [P418_p048] and COBRAProtein604 [P418_p120]

9. Electron transport P680 -> Pheophytin a (P680P)
   Reduced P680 + Oxidized Pheophytin a -> Oxidized P680 + Reduced Pheophytin a  (thylakoid)
   Genes: COBRAProtein582 [NannoCCMP1779_10463-mRNA-1] and COBRAProtein583 [augustus_masked-nanno_6323-abinit-gene-0.1] and COBRAProtein584 [NannoCCMP1779_11420-mRNA-1] and COBRAProtein585 [CCMP1779_6260-mRNA-1] and COBRAProtein586 [CCMP1779_4019-mRNA-1] and COBRAProtein587 [P418_p026] and COBRAProtein588 [P418_p108] and COBRAProtein589 [P418_p075] and COBRAProtein590 [P418_p076] and COBRAProtein591 [P418_p011] and COBRAProtein592 [P418_p012] and COBRAProtein593 [P418_p111] and COBRAProtein594 [P418_p023] and COBRAProtein595 [P418_p014] and COBRAProtein596 [P418_p121] and COBRAProtein597 [P418_p013] and COBRAProtein598 [P418_p110] and COBRAProtein599 [P418_p109] and COBRAProtein600 [P418_p002] and COBRAProtein601 [P418_p017] and COBRAProtein602 [P418_p069] and COBRAProtein603 [P418_p048] and COBRAProtein604 [P418_p120]

10. Electron transport P680 -> QA (PQA)
   Reduced Pheophytin a + Oxidized QA <-> Oxidized Pheophytin a + Reduced QA  (thylakoid)
   Genes: COBRAProtein582 [NannoCCMP1779_10463-mRNA-1] and COBRAProtein583 [augustus_masked-nanno_6323-abinit-gene-0.1] and COBRAProtein584 [NannoCCMP1779_11420-mRNA-1] and COBRAProtein585 [CCMP1779_6260-mRNA-1] and COBRAProtein586 [CCMP1779_4019-mRNA-1] and COBRAProtein587 [P418_p026] and COBRAProtein588 [P418_p108] and COBRAProtein589 [P418_p075] and COBRAProtein590 [P418_p076] and COBRAProtein591 [P418_p011] and COBRAProtein592 [P418_p012] and COBRAProtein593 [P418_p111] and COBRAProtein594 [P418_p023] and COBRAProtein595 [P418_p014] and COBRAProtein596 [P418_p121] and COBRAProtein597 [P418_p013] and COBRAProtein598 [P418_p110] and COBRAProtein599 [P418_p109] and COBRAProtein600 [P418_p002] and COBRAProtein601 [P418_p017] and COBRAProtein602 [P418_p069] and COBRAProtein603 [P418_p048] and COBRAProtein604 [P418_p120]

11. First reduction of QB (QAQB1)
   Reduced QA + Oxidized QB <-> Oxidized QA + Semireduced QB  (thylakoid)
   Genes: COBRAProtein582 [NannoCCMP1779_10463-mRNA-1] and COBRAProtein583 [augustus_masked-nanno_6323-abinit-gene-0.1] and COBRAProtein584 [NannoCCMP1779_11420-mRNA-1] and COBRAProtein585 [CCMP1779_6260-mRNA-1] and COBRAProtein586 [CCMP1779_4019-mRNA-1] and COBRAProtein587 [P418_p026] and COBRAProtein588 [P418_p108] and COBRAProtein589 [P418_p075] and COBRAProtein590 [P418_p076] and COBRAProtein591 [P418_p011] and COBRAProtein592 [P418_p012] and COBRAProtein593 [P418_p111] and COBRAProtein594 [P418_p023] and COBRAProtein595 [P418_p014] and COBRAProtein596 [P418_p121] and COBRAProtein597 [P418_p013] and COBRAProtein598 [P418_p110] and COBRAProtein599 [P418_p109] and COBRAProtein600 [P418_p002] and COBRAProtein601 [P418_p017] and COBRAProtein602 [P418_p069] and COBRAProtein603 [P418_p048] and COBRAProtein604 [P418_p120]

12. Second reduction of QB (QAQB2)
   Reduced QA + Semireduced QB <-> Oxidized QA + Reduced QB  (thylakoid)
   Genes: COBRAProtein582 [NannoCCMP1779_10463-mRNA-1] and COBRAProtein583 [augustus_masked-nanno_6323-abinit-gene-0.1] and COBRAProtein584 [NannoCCMP1779_11420-mRNA-1] and COBRAProtein585 [CCMP1779_6260-mRNA-1] and COBRAProtein586 [CCMP1779_4019-mRNA-1] and COBRAProtein587 [P418_p026] and COBRAProtein588 [P418_p108] and COBRAProtein589 [P418_p075] and COBRAProtein590 [P418_p076] and COBRAProtein591 [P418_p011] and COBRAProtein592 [P418_p012] and COBRAProtein593 [P418_p111] and COBRAProtein594 [P418_p023] and COBRAProtein595 [P418_p014] and COBRAProtein596 [P418_p121] and COBRAProtein597 [P418_p013] and COBRAProtein598 [P418_p110] and COBRAProtein599 [P418_p109] and COBRAProtein600 [P418_p002] and COBRAProtein601 [P418_p017] and COBRAProtein602 [P418_p069] and COBRAProtein603 [P418_p048] and COBRAProtein604 [P418_p120]

13. QB enters the PQ pool (QBPQH2)
   2 H+ [chloroplast] + Reduced QB [thylakoid] <-> Reduced plastoquinone [thylakoid]
   Genes: COBRAProtein582 [NannoCCMP1779_10463-mRNA-1] and COBRAProtein583 [augustus_masked-nanno_6323-abinit-gene-0.1] and COBRAProtein584 [NannoCCMP1779_11420-mRNA-1] and COBRAProtein585 [CCMP1779_6260-mRNA-1] and COBRAProtein586 [CCMP1779_4019-mRNA-1] and COBRAProtein587 [P418_p026] and COBRAProtein588 [P418_p108] and COBRAProtein589 [P418_p075] and COBRAProtein590 [P418_p076] and COBRAProtein591 [P418_p011] and COBRAProtein592 [P418_p012] and COBRAProtein593 [P418_p111] and COBRAProtein594 [P418_p023] and COBRAProtein595 [P418_p014] and COBRAProtein596 [P418_p121] and COBRAProtein597 [P418_p013] and COBRAProtein598 [P418_p110] and COBRAProtein599 [P418_p109] and COBRAProtein600 [P418_p002] and COBRAProtein601 [P418_p017] and COBRAProtein602 [P418_p069] and COBRAProtein603 [P418_p048] and COBRAProtein604 [P418_p120]

14. Reduction of Rieske ISP in cyt b6f complex (PQH2R)
   Reduced plastoquinone + Oxidized Rieske Iron Sulphur Protein <-> 2 H+ + Plastoquinone radical + Reduced Rieske Iron Sulphur Protein  (thylakoid)
   Genes: COBRAProtein605 [CCMP1779_1077-mRNA-1] and COBRAProtein606 [nanno_24:8196..7864] and COBRAProtein607 [P418_p030] and COBRAProtein608 [P418_p115] and COBRAProtein609 [P418_p116] and COBRAProtein610 [P418_p122] and COBRAProtein611 [P418_p020]

15. Electron transfer from PQ radical to Heme bp (PQRHBP)
   Plastoquinone radical + Oxidized Heme bp -> Oxidized plastoquinone + Reduced Heme bp  (thylakoid)
   Genes: COBRAProtein605 [CCMP1779_1077-mRNA-1] and COBRAProtein606 [nanno_24:8196..7864] and COBRAProtein607 [P418_p030] and COBRAProtein608 [P418_p115] and COBRAProtein609 [P418_p116] and COBRAProtein610 [P418_p122] and COBRAProtein611 [P418_p020]

16. First reduction of Heme bn/Heme cn by Heme bp (HBPHBNHCN1)
   Reduced Heme bp + Heme bn/Heme cn (oxidized/oxidized) <-> Oxidized Heme bp + Heme bn/Heme cn (reduced/oxidized)  (thylakoid)
   Genes: COBRAProtein605 [CCMP1779_1077-mRNA-1] and COBRAProtein606 [nanno_24:8196..7864] and COBRAProtein607 [P418_p030] and COBRAProtein608 [P418_p115] and COBRAProtein609 [P418_p116] and COBRAProtein610 [P418_p122] and COBRAProtein611 [P418_p020]

17. Second reduction of Heme bn/Heme cn by Heme bp (HBPHBNHCN2)
   Reduced Heme bp + Heme bn/Heme cn (reduced/oxidized) <-> Oxidized Heme bp + Heme bn/Heme cn (reduced/reduced)  (thylakoid)
   Genes: COBRAProtein605 [CCMP1779_1077-mRNA-1] and COBRAProtein606 [nanno_24:8196..7864] and COBRAProtein607 [P418_p030] and COBRAProtein608 [P418_p115] and COBRAProtein609 [P418_p116] and COBRAProtein610 [P418_p122] and COBRAProtein611 [P418_p020]

18. Re-oxidation of Heme bn/Heme cn and generation of secondary PQH2 (HBNHCNPQH2)
   2 H+ [chloroplast] + Oxidized plastoquinone [thylakoid] + Heme bn/Heme cn (reduced/reduced) [thylakoid] -> Reduced plastoquinone [thylakoid] + Heme bn/Heme cn (oxidized/oxidized) [thylakoid]
   Genes: COBRAProtein605 [CCMP1779_1077-mRNA-1] and COBRAProtein606 [nanno_24:8196..7864] and COBRAProtein607 [P418_p030] and COBRAProtein608 [P418_p115] and COBRAProtein609 [P418_p116] and COBRAProtein610 [P418_p122] and COBRAProtein611 [P418_p020]

19. Cyclic Electron Flow (CEF)
   Heme bn/Heme cn (oxidized/oxidized) + Reduced FNR -> Heme bn/Heme cn (reduced/reduced) + Oxidized FNR  (thylakoid)
   Genes: COBRAProtein605 [CCMP1779_1077-mRNA-1] and COBRAProtein606 [nanno_24:8196..7864] and COBRAProtein607 [P418_p030] and COBRAProtein608 [P418_p115] and COBRAProtein609 [P418_p116] and COBRAProtein610 [P418_p122] and COBRAProtein611 [P418_p020] and COBRAProtein642 [P418_p107] Closed in the default model.

20. First reduction of FNR (FDFNR1), EC 1.18.1.2
   Reduced ferredoxin + Oxidized FNR <-> Oxidized ferredoxin + Semireduced FNR  (thylakoid)
   Genes: COBRAProtein624 [nanno_1036:17495..20160] and COBRAProtein625 [nanno_427:12789..11620] and COBRAProtein626 [snap_masked-nanno_87-abinit-gene-0.5] and COBRAProtein627 [NannoCCMP1779_2013-mRNA-1] and COBRAProtein628 [augustus_masked-nanno_3186-abinit-gene-0.3] and COBRAProtein629 [CCMP1779_5041-mRNA-1]

21. Electron transfer from FA to Ferredoxin (FAFD)
   Reduced FA + Oxidized ferredoxin <-> Oxidized FA + Reduced ferredoxin  (thylakoid)
   Genes: COBRAProtein613 [nanno_798:86361..86944] and COBRAProtein614 [nanno_812:37141..36722] and COBRAProtein615 [P418_p125] and COBRAProtein616 [P418_p124] and COBRAProtein617 [P418_p063] and COBRAProtein618 [P418_p022] and COBRAProtein619 [P418_p112] and COBRAProtein620 [P418_p068] and COBRAProtein621 [P418_p015] and COBRAProtein622 [P418_p062] and COBRAProtein623 [P418_p008]

22. Electron transfer from FB to FA (FBFA)
   Reduced FB + Oxidized FA <-> Oxidized FB + Reduced FA  (thylakoid)
   Genes: COBRAProtein613 [nanno_798:86361..86944] and COBRAProtein614 [nanno_812:37141..36722] and COBRAProtein615 [P418_p125] and COBRAProtein616 [P418_p124] and COBRAProtein617 [P418_p063] and COBRAProtein618 [P418_p022] and COBRAProtein619 [P418_p112] and COBRAProtein620 [P418_p068] and COBRAProtein621 [P418_p015] and COBRAProtein622 [P418_p062] and COBRAProtein623 [P418_p008]

23. Electron transfer from Fx to FB (FXFB)
   Reduced Fx + Oxidized FB <-> Oxidized Fx + Reduced FB  (thylakoid)
   Genes: COBRAProtein613 [nanno_798:86361..86944] and COBRAProtein614 [nanno_812:37141..36722] and COBRAProtein615 [P418_p125] and COBRAProtein616 [P418_p124] and COBRAProtein617 [P418_p063] and COBRAProtein618 [P418_p022] and COBRAProtein619 [P418_p112] and COBRAProtein620 [P418_p068] and COBRAProtein621 [P418_p015] and COBRAProtein622 [P418_p062] and COBRAProtein623 [P418_p008]

24. Electron transfer from A1 to Fx (A1FX)
   Reduced A1 + Oxidized Fx <-> Oxidized A1 + Reduced Fx  (thylakoid)
   Genes: COBRAProtein613 [nanno_798:86361..86944] and COBRAProtein614 [nanno_812:37141..36722] and COBRAProtein615 [P418_p125] and COBRAProtein616 [P418_p124] and COBRAProtein617 [P418_p063] and COBRAProtein618 [P418_p022] and COBRAProtein619 [P418_p112] and COBRAProtein620 [P418_p068] and COBRAProtein621 [P418_p015] and COBRAProtein622 [P418_p062] and COBRAProtein623 [P418_p008]

25. Electron transfer from A0 to A1 (A0A1)
   Reduced A0 + Oxidized A1 <-> Oxidized A0 + Reduced A1  (thylakoid)
   Genes: COBRAProtein613 [nanno_798:86361..86944] and COBRAProtein614 [nanno_812:37141..36722] and COBRAProtein615 [P418_p125] and COBRAProtein616 [P418_p124] and COBRAProtein617 [P418_p063] and COBRAProtein618 [P418_p022] and COBRAProtein619 [P418_p112] and COBRAProtein620 [P418_p068] and COBRAProtein621 [P418_p015] and COBRAProtein622 [P418_p062] and COBRAProtein623 [P418_p008]

26. Excitation of P700 (P700A0)
   Reduced P700 + Oxidized A0 + PSI photon -> Oxidized P700 + Reduced A0  (thylakoid)
   Genes: COBRAProtein613 [nanno_798:86361..86944] and COBRAProtein614 [nanno_812:37141..36722] and COBRAProtein615 [P418_p125] and COBRAProtein616 [P418_p124] and COBRAProtein617 [P418_p063] and COBRAProtein618 [P418_p022] and COBRAProtein619 [P418_p112] and COBRAProtein620 [P418_p068] and COBRAProtein621 [P418_p015] and COBRAProtein622 [P418_p062] and COBRAProtein623 [P418_p008]

27. Re-reduction of P700 by PC (PCP700)
   Reduced plastocyanin + Oxidized P700 -> Oxidized plastocyanin + Reduced P700  (thylakoid)
   Genes: COBRAProtein613 [nanno_798:86361..86944] and COBRAProtein614 [nanno_812:37141..36722] and COBRAProtein615 [P418_p125] and COBRAProtein616 [P418_p124] and COBRAProtein617 [P418_p063] and COBRAProtein618 [P418_p022] and COBRAProtein619 [P418_p112] and COBRAProtein620 [P418_p068] and COBRAProtein621 [P418_p015] and COBRAProtein622 [P418_p062] and COBRAProtein623 [P418_p008]

28. Electron transfer from Cyt f to PC (CFPC)
   Reduced Cytochrome f + Oxidized plastocyanin -> Oxidized Cytochrome f + Reduced plastocyanin  (thylakoid)
   Genes: COBRAProtein612 [nanno_963:17795..18553]

29. Electron transfer from Rieske ISP to Cyt f (RISPCF)
   Reduced Rieske Iron Sulphur Protein + Oxidized Cytochrome f <-> Oxidized Rieske Iron Sulphur Protein + Reduced Cytochrome f  (thylakoid)
   Genes: COBRAProtein605 [CCMP1779_1077-mRNA-1] and COBRAProtein606 [nanno_24:8196..7864] and COBRAProtein607 [P418_p030] and COBRAProtein608 [P418_p115] and COBRAProtein609 [P418_p116] and COBRAProtein610 [P418_p122] and COBRAProtein611 [P418_p020]

30. Electron transfer from Cyt f to Cyt b6 (CFCB6)
   Reduced Cytochrome f + Oxidized Cytochrome b6 -> Oxidized Cytochrome f + Reduced Cytochrome b6  (thylakoid)
   Genes: COBRAProtein605 [CCMP1779_1077-mRNA-1] and COBRAProtein606 [nanno_24:8196..7864] and COBRAProtein607 [P418_p030] and COBRAProtein608 [P418_p115] and COBRAProtein609 [P418_p116] and COBRAProtein610 [P418_p122] and COBRAProtein611 [P418_p020] Closed in the default model.

31. Re-reduction of P700 by Cyt b6 (CB6P700)
   Reduced Cytochrome b6 + Oxidized P700 -> Oxidized Cytochrome b6 + Reduced P700  (thylakoid)
   Genes: COBRAProtein613 [nanno_798:86361..86944] and COBRAProtein614 [nanno_812:37141..36722] and COBRAProtein615 [P418_p125] and COBRAProtein616 [P418_p124] and COBRAProtein617 [P418_p063] and COBRAProtein618 [P418_p022] and COBRAProtein619 [P418_p112] and COBRAProtein620 [P418_p068] and COBRAProtein621 [P418_p015] and COBRAProtein622 [P418_p062] and COBRAProtein623 [P418_p008] Closed in the default model.

32. Second reduction of FNR (FDFNR2), EC 1.18.1.2
   Reduced ferredoxin + Semireduced FNR <-> Oxidized ferredoxin + Reduced FNR  (thylakoid)
   Genes: COBRAProtein624 [nanno_1036:17495..20160] and COBRAProtein625 [nanno_427:12789..11620] and COBRAProtein626 [snap_masked-nanno_87-abinit-gene-0.5] and COBRAProtein627 [NannoCCMP1779_2013-mRNA-1] and COBRAProtein628 [augustus_masked-nanno_3186-abinit-gene-0.3] and COBRAProtein629 [CCMP1779_5041-mRNA-1]

33. Reduction of NADP+ by FNR (FNRNADPH), EC 1.18.1.2
   H+ [chloroplast] + NADP+ [chloroplast] + Reduced FNR [thylakoid] <-> Reduced nicotinamide adenine dinucleotide phosphate [chloroplast] + Oxidized FNR [thylakoid]
   Genes: COBRAProtein624 [nanno_1036:17495..20160] and COBRAProtein625 [nanno_427:12789..11620] and COBRAProtein626 [snap_masked-nanno_87-abinit-gene-0.5] and COBRAProtein627 [NannoCCMP1779_2013-mRNA-1] and COBRAProtein628 [augustus_masked-nanno_3186-abinit-gene-0.3] and COBRAProtein629 [CCMP1779_5041-mRNA-1]

34. Docking of PQ to PSII -> QB(ox) (PQPSII)
   Oxidized plastoquinone <-> Oxidized QB  (thylakoid)
   Genes: COBRAProtein582 [NannoCCMP1779_10463-mRNA-1] and COBRAProtein583 [augustus_masked-nanno_6323-abinit-gene-0.1] and COBRAProtein584 [NannoCCMP1779_11420-mRNA-1] and COBRAProtein585 [CCMP1779_6260-mRNA-1] and COBRAProtein586 [CCMP1779_4019-mRNA-1] and COBRAProtein587 [P418_p026] and COBRAProtein588 [P418_p108] and COBRAProtein589 [P418_p075] and COBRAProtein590 [P418_p076] and COBRAProtein591 [P418_p011] and COBRAProtein592 [P418_p012] and COBRAProtein593 [P418_p111] and COBRAProtein594 [P418_p023] and COBRAProtein595 [P418_p014] and COBRAProtein596 [P418_p121] and COBRAProtein597 [P418_p013] and COBRAProtein598 [P418_p110] and COBRAProtein599 [P418_p109] and COBRAProtein600 [P418_p002] and COBRAProtein601 [P418_p017] and COBRAProtein602 [P418_p069] and COBRAProtein603 [P418_p048] and COBRAProtein604 [P418_p120]

35. ATP synthase (ATPSh), EC 3.6.3.14
   3 Adenosine 5'-diphosphate [chloroplast] + 3 Orthophosphate [chloroplast] + 12 H+ [thylakoid] -> 12 H+ [chloroplast] + 3 Adenosine 5'-triphosphate [chloroplast]
   Genes: COBRAProtein630 [augustus_masked-nanno_5244-abinit-gene-0.0] and COBRAProtein631 [NannoCCMP1779_6999-mRNA-1] and COBRAProtein632 [augustus_masked-nanno_1453-abinit-gene-0.0] and COBRAProtein633 [NannoCCMP1779_10955-mRNA-1] and COBRAProtein634 [nanno_6106:166..811] and COBRAProtein635 [P418_p046] and COBRAProtein636 [P418_p033] and COBRAProtein637 [P418_p032] and COBRAProtein638 [P418_p045] and COBRAProtein639 [P418_p044] and COBRAProtein640 [P418_p043] and COBRAProtein641 [P418_p042]

36. ATP:(R)-glycerate 3-phosphotransferase (R01514_h), EC 2.7.1.31
   Adenosine 5'-triphosphate + D-Glycerate -> Adenosine 5'-diphosphate + D-Glycerate 3-phosphate  (chloroplast)

Genes: COBRAProtein577, COBRAProtein581, COBRAProtein512, COBRAProtein437, COBRAProtein384, COBRAProtein195, COBRAProtein58, COBRAProtein138, COBRAProtein151, COBRAProtein106, COBRAProtein582, COBRAProtein583, COBRAProtein584, COBRAProtein585, COBRAProtein586, COBRAProtein587, COBRAProtein588, COBRAProtein589, COBRAProtein590, COBRAProtein591, COBRAProtein592, COBRAProtein593, COBRAProtein594, COBRAProtein595, COBRAProtein596, COBRAProtein597, COBRAProtein598, COBRAProtein599, COBRAProtein600, COBRAProtein601, COBRAProtein602, COBRAProtein603, COBRAProtein604, COBRAProtein605, COBRAProtein606, COBRAProtein607, COBRAProtein608, COBRAProtein609, COBRAProtein610, COBRAProtein611, COBRAProtein612, COBRAProtein613, COBRAProtein614, COBRAProtein615, COBRAProtein616, COBRAProtein617, COBRAProtein618, COBRAProtein619, COBRAProtein620, COBRAProtein621, COBRAProtein622, COBRAProtein623, COBRAProtein624, COBRAProtein625, COBRAProtein626, COBRAProtein627, COBRAProtein628, COBRAProtein629, COBRAProtein630, COBRAProtein631, COBRAProtein632, COBRAProtein633, COBRAProtein634, COBRAProtein635, COBRAProtein636, COBRAProtein637, COBRAProtein638, COBRAProtein639, COBRAProtein640, COBRAProtein641, COBRAProtein642